AGORA2 Enterococcus faecalis B939: Fatty acid synthesis
Organism: Enterococcus faecalis B939
109 reactions and 6 genes.

reaction | equation | compartment | EC | gene rule | PMID
3OAS2M3: 2-methylpropionyl-ACPmalonyl-[acyl-carrier-protein] C-acyltransferase (decarboxylating) | 2-methylpropionyl-ACP,isobutyryl-ACP + H+ + Malonyl-[acyl-carrier protein] => 4-methyl-3-oxo-pentanoyl-ACP + acyl carrier protein + CO2 | cytosol | 2.3.1.41 | SC3_RS19435 and (SC3_RS19410 or SC3_RS07135) | -
3OAR4M5: 4-methyl-3-oxo-pentanoyl-ACPNADP+ oxidoreductase | 4-methyl-3-oxo-pentanoyl-ACP + H+ + NADPH <=> 4-methyl-3-hydroxy-pentanoyl-ACP + NADP+ | cytosol | 1.1.1.100 | SC3_RS19415 | -
3OAS3M4: 3-methylbutanoyl-ACPmalonyl-[acyl-carrier-protein] C-acyltransferase (decarboxylating) | 3-methylbutanoyl-ACP,isovaleryl-ACP + H+ + Malonyl-[acyl-carrier protein] => 5-methyl-3-oxo-hexanoyl-ACP + acyl carrier protein + CO2 | cytosol | 2.3.1.41 | (SC3_RS07135 or SC3_RS19410) and SC3_RS19435 | -
3OAR5M6: 5-methyl-3-oxo-hexanoyl-ACPNADP+ oxidoreductase | 5-methyl-3-oxo-hexanoyl-ACP + H+ + NADPH <=> 5-methyl-3-hydroxy-hexanoyl-ACP + NADP+ | cytosol | 1.1.1.100 | SC3_RS19415 | -
3HAD5M6: 5-methyl-3-hydroxy-hexanoyl-ACP hydro-lyase | 5-methyl-3-hydroxy-hexanoyl-ACP => 5-methyl-trans-hex-2-enoyl-ACP + H2O | cytosol | 4.2.1.59 | - | -
EAR5M6x: 5-methyl-trans-hex-2-enoyl-ACPNAD+ oxidoreductase (A-specific) | 5-methyl-trans-hex-2-enoyl-ACP + H+ + NADH => 5-methyl-hexanoyl-ACP + NAD+ | cytosol | 1.3.1.9 | SC3_RS07130 | -
3OAS5M6: 5-methyl-hexanoyl-ACPmalonyl-[acyl-carrier-protein] C-acyltransferase (decarboxylating) | 5-methyl-hexanoyl-ACP + H+ + Malonyl-[acyl-carrier protein] => 7-methyl-3-oxo-octanoyl-ACP + acyl carrier protein + CO2 | cytosol | 2.3.1.41 | (SC3_RS07135 or SC3_RS19410) and SC3_RS19435 | -
3OAR7M8: 7-methyl-3-oxo-octanoyl-ACPNADP+ oxidoreductase | 7-methyl-3-oxo-octanoyl-ACP + H+ + NADPH <=> 7-methyl-3-hydroxy-octanoyl-ACP + NADP+ | cytosol | 1.1.1.100 | SC3_RS19415 | -
3HAD7M8: 7-methyl-3-hydroxy-octanoyl-ACP hydro-lyase | 7-methyl-3-hydroxy-octanoyl-ACP => 7-methyl-trans-oct-2-enoyl-ACP + H2O | cytosol | 4.2.1.59 | - | -
EAR7M8x: 7-methyl-trans-oct-2-enoyl-ACPNAD+ oxidoreductase (A-specific) | 7-methyl-trans-oct-2-enoyl-ACP + H+ + NADH => 7-methyl-octanoyl-ACP + NAD+ | cytosol | 1.3.1.9 | SC3_RS07130 | -
3OAS7M8: 7-methyl-octanoyl-ACPmalonyl-[acyl-carrier-protein] C-acyltransferase (decarboxylating) | 7-methyl-octanoyl-ACP + H+ + Malonyl-[acyl-carrier protein] => 9-methyl-3-oxo-decanoyl-ACP + acyl carrier protein + CO2 | cytosol | 2.3.1.41 | (SC3_RS19410 or SC3_RS07135) and SC3_RS19435 | -
3OAR9M10: 9-methyl-3-oxo-decanoyl-ACPNADP+ oxidoreductase | 9-methyl-3-oxo-decanoyl-ACP + H+ + NADPH <=> 9-methyl-3-hydroxy-decanoyl-ACP + NADP+ | cytosol | 1.1.1.100 | SC3_RS19415 | -
3HAD9M10: 9-methyl-3-hydroxy-decanoyl-ACP hydro-lyase | 9-methyl-3-hydroxy-decanoyl-ACP => 9-methyl-trans-dec-2-enoyl-ACP + H2O | cytosol | 4.2.1.59 | - | -
EAR9M10x: 9-methyl-trans-dec-2-enoyl-ACPNAD+ oxidoreductase (A-specific) | 9-methyl-trans-dec-2-enoyl-ACP + H+ + NADH => 9-methyl-decanoyl-ACP + NAD+ | cytosol | 1.3.1.9 | SC3_RS07130 | -
3OAS9M10: 9-methyl-decanoyl-ACPmalonyl-[acyl-carrier-protein] C-acyltransferase (decarboxylating) | 9-methyl-decanoyl-ACP + H+ + Malonyl-[acyl-carrier protein] => 11-methyl-3-oxo-dodecanoyl-ACP + acyl carrier protein + CO2 | cytosol | 2.3.1.41 | (SC3_RS07135 or SC3_RS19410) and SC3_RS19435 | -
3OAR11M12: 11-methyl-3-oxo-dodecanoyl-ACPNADP+ oxidoreductase | 11-methyl-3-oxo-dodecanoyl-ACP + H+ + NADPH <=> 11-methyl-3-hydroxy-dodecanoyl-ACP + NADP+ | cytosol | 1.1.1.100 | SC3_RS19415 | -
3HAD11M12: 11-methyl-3-hydroxy-dodecanoyl-ACP hydro-lyase | 11-methyl-3-hydroxy-dodecanoyl-ACP => 11-methyl-trans-dodec-2-enoyl-ACP + H2O | cytosol | 4.2.1.59 | - | -
EAR11M12x: 11-methyl-trans-dodec-2-enoyl-ACPNAD+ oxidoreductase (A-specific) | 11-methyl-trans-dodec-2-enoyl-ACP + H+ + NADH => 11-methyl-dodecanoyl-ACP + NAD+ | cytosol | 1.3.1.9 | SC3_RS07130 | -
3OAS11M12: 11-methyl-dodecanoyl-ACPmalonyl-[acyl-carrier-protein] C-acyltransferase (decarboxylating) | 11-methyl-dodecanoyl-ACP + H+ + Malonyl-[acyl-carrier protein] => 13-methyl-3-oxo-tetra-decanoyl-ACP + acyl carrier protein + CO2 | cytosol | 2.3.1.41 | (SC3_RS19410 or SC3_RS07135) and SC3_RS19435 | -
3OAR13M14: 13-methyl-3-oxo-tetra-decanoyl-ACPNADP+ oxidoreductase | 13-methyl-3-oxo-tetra-decanoyl-ACP + H+ + NADPH <=> 13-methyl-3-hydroxy-tetra-decanoyl-ACP + NADP+ | cytosol | 1.1.1.100 | SC3_RS19415 | -
3HAD13M14: 13-methyl-3-hydroxy-tetra-decanoyl-ACP hydro-lyase | 13-methyl-3-hydroxy-tetra-decanoyl-ACP => 13-methyl-trans-tetra-dec-2-enoyl-ACP + H2O | cytosol | 4.2.1.59 | - | -
EAR13M14x: 13-methyl-trans-tetra-dec-2-enoyl-ACPNAD+ oxidoreductase (A-specific) | 13-methyl-trans-tetra-dec-2-enoyl-ACP + H+ + NADH => 13-methyl-tetra-decanoyl-ACP + NAD+ | cytosol | 1.3.1.9 | SC3_RS07130 | -
3OAS13M14: 13-methyl-tetra-decanoyl-ACPmalonyl-[acyl-carrier-protein] C-acyltransferase (decarboxylating) | 13-methyl-tetra-decanoyl-ACP + H+ + Malonyl-[acyl-carrier protein] => 15-methyl-3-oxo-hexa-decanoyl-ACP + acyl carrier protein + CO2 | cytosol | 2.3.1.41 | (SC3_RS07135 or SC3_RS19410) and SC3_RS19435 | -
3OAR15M16: 15-methyl-3-oxo-hexa-decanoyl-ACPNADP+ oxidoreductase | 15-methyl-3-oxo-hexa-decanoyl-ACP + H+ + NADPH <=> 15-methyl-3-hydroxy-hexa-decanoyl-ACP + NADP+ | cytosol | 1.1.1.100 | SC3_RS19415 | -
3HAD15M16: 15-methyl-3-hydroxy-hexa-decanoyl-ACP hydro-lyase | 15-methyl-3-hydroxy-hexa-decanoyl-ACP => 15-methyl-trans-hexa-dec-2-enoyl-ACP + H2O | cytosol | 4.2.1.59 | - | -
EAR15M16x: 15-methyl-trans-hexa-dec-2-enoyl-ACPNAD+ oxidoreductase (A-specific) | 15-methyl-trans-hexa-dec-2-enoyl-ACP + H+ + NADH => 15-methyl-hexa-decanoyl-ACP + NAD+ | cytosol | 1.3.1.9 | SC3_RS07130 | -
3OAS4M3O6: 4-methyl-3-oxo-hexanoyl-ACPmalonyl-[acyl-carrier-protein] C-acyltransferase (decarboxylating) | 2-methylbutanoyl-ACP,2-methylbutyryl-ACP + H+ + Malonyl-[acyl-carrier protein] => 4-methyl-3-oxo-hexanoyl-ACP + acyl carrier protein + CO2 | cytosol | 2.3.1.41 | SC3_RS19435 and (SC3_RS07135 or SC3_RS19410) | -
3OAR4M6: 4-methyl-3-oxo-hexanoyl-ACPNADP+ oxidoreductase | 4-methyl-3-oxo-hexanoyl-ACP + H+ + NADPH <=> 4-methyl-3-hydroxy-hexanoyl-ACP + NADP+ | cytosol | 1.1.1.100 | SC3_RS19415 | -
3HAD4M6: 4-methyl-3-hydroxy-hexanoyl-ACP hydro-lyase | 4-methyl-3-hydroxy-hexanoyl-ACP => 4-methyl-trans-hex-2-enoyl-ACP + H2O | cytosol | 4.2.1.59 | - | -
EAR4M6x: 4-methyl-trans-hex-2-enoyl-ACPNAD+ oxidoreductase (A-specific) | 4-methyl-trans-hex-2-enoyl-ACP + H+ + NADH => 4-methyl-hexanoyl-ACP + NAD+ | cytosol | 1.3.1.9 | SC3_RS07130 | -
3OAS4M6: 4-methyl-hexanoyl-ACPmalonyl-[acyl-carrier-protein] C-acyltransferase (decarboxylating) | 4-methyl-hexanoyl-ACP + H+ + Malonyl-[acyl-carrier protein] => 6-methyl-3-oxo-octanoyl-ACP + acyl carrier protein + CO2 | cytosol | 2.3.1.41 | (SC3_RS07135 or SC3_RS19410) and SC3_RS19435 | -
3OAR6M8: 6-methyl-3-oxo-octanoyl-ACPNADP+ oxidoreductase | 6-methyl-3-oxo-octanoyl-ACP + H+ + NADPH <=> 6-methyl-3-hydroxy-octanoyl-ACP + NADP+ | cytosol | 1.1.1.100 | SC3_RS19415 | -
3HAD6M8: 6-methyl-3-hydroxy-octanoyl-ACP hydro-lyase | 6-methyl-3-hydroxy-octanoyl-ACP => 6-methyl-trans-oct-2-enoyl-ACP + H2O | cytosol | 4.2.1.59 | - | -
EAR6M8x: 6-methyl-trans-oct-2-enoyl-ACPNAD+ oxidoreductase (A-specific) | 6-methyl-trans-oct-2-enoyl-ACP + H+ + NADH => 6-methyl-octanoyl-ACP + NAD+ | cytosol | 1.3.1.9 | SC3_RS07130 | -
3OAS6M8: 6-methyl-octanoyl-ACPmalonyl-[acyl-carrier-protein] C-acyltransferase (decarboxylating) | 6-methyl-octanoyl-ACP + H+ + Malonyl-[acyl-carrier protein] => 8-methyl-3-oxo-decanoyl-ACP + acyl carrier protein + CO2 | cytosol | 2.3.1.41 | (SC3_RS19410 or SC3_RS07135) and SC3_RS19435 | -
3OAR8M10: 8-methyl-3-oxo-decanoyl-ACPNADP+ oxidoreductase | 8-methyl-3-oxo-decanoyl-ACP + H+ + NADPH <=> 8-methyl-3-hydroxy-decanoyl-ACP + NADP+ | cytosol | 1.1.1.100 | SC3_RS19415 | -
3HAD8M10: 8-methyl-3-hydroxy-decanoyl-ACP hydro-lyase | 8-methyl-3-hydroxy-decanoyl-ACP => 8-methyl-trans-dec-2-enoyl-ACP + H2O | cytosol | 4.2.1.59 | - | -
EAR8M10x: 8-methyl-trans-dec-2-enoyl-ACPNAD+ oxidoreductase (A-specific) | 8-methyl-trans-dec-2-enoyl-ACP + H+ + NADH => 8-methyl-decanoyl-ACP + NAD+ | cytosol | 1.3.1.9 | SC3_RS07130 | -
3OAS8M10: 8-methyl-decanoyl-ACPmalonyl-[acyl-carrier-protein] C-acyltransferase (decarboxylating) | 8-methyl-decanoyl-ACP + H+ + Malonyl-[acyl-carrier protein] => 10-methyl-3-oxo-dodecanoyl-ACP + acyl carrier protein + CO2 | cytosol | 2.3.1.41 | (SC3_RS07135 or SC3_RS19410) and SC3_RS19435 | -
3OAR10M12: 10-methyl-3-oxo-dodecanoyl-ACPNADP+ oxidoreductase | 10-methyl-3-oxo-dodecanoyl-ACP + H+ + NADPH <=> 10-methyl-3-hydroxy-dodecanoyl-ACP + NADP+ | cytosol | 1.1.1.100 | SC3_RS19415 | -
3HAD10M12: 10-methyl-3-hydroxy-dodecanoyl-ACP hydro-lyase | 10-methyl-3-hydroxy-dodecanoyl-ACP => 10-methyl-trans-dodec-2-enoyl-ACP + H2O | cytosol | 4.2.1.59 | - | -
EAR10M12x: 10-methyl-trans-dodec-2-enoyl-ACPNAD+ oxidoreductase (A-specific) | 10-methyl-trans-dodec-2-enoyl-ACP + H+ + NADH => 10-methyl-dodecanoyl-ACP + NAD+ | cytosol | 1.3.1.9 | SC3_RS07130 | -
3OAS10M12: 10-methyl-dodecanoyl-ACPmalonyl-[acyl-carrier-protein] C-acyltransferase (decarboxylating) | 10-methyl-dodecanoyl-ACP + H+ + Malonyl-[acyl-carrier protein] => 12-methyl-3-oxo-tetra-decanoyl-ACP + acyl carrier protein + CO2 | cytosol | 2.3.1.41 | (SC3_RS07135 or SC3_RS19410) and SC3_RS19435 | -
3OAR12M14: 12-methyl-3-oxo-tetra-decanoyl-ACPNADP+ oxidoreductase | 12-methyl-3-oxo-tetra-decanoyl-ACP + H+ + NADPH <=> 12-methyl-3-hydroxy-tetra-decanoyl-ACP + NADP+ | cytosol | 1.1.1.100 | SC3_RS19415 | -
3HAD12M14: 12-methyl-3-hydroxy-tetra-decanoyl-ACP hydro-lyase | 12-methyl-3-hydroxy-tetra-decanoyl-ACP => 12-methyl-trans-tetra-dec-2-enoyl-ACP + H2O | cytosol | 4.2.1.59 | - | -
EAR12M14x: 12-methyl-trans-tetra-dec-2-enoyl-ACPNAD+ oxidoreductase (A-specific) | 12-methyl-trans-tetra-dec-2-enoyl-ACP + H+ + NADH => 12-methyl-tetra-decanoyl-ACP + NAD+ | cytosol | 1.3.1.9 | SC3_RS07130 | -
3OAS12M14: 12-methyl-tetra-decanoyl-ACPmalonyl-[acyl-carrier-protein] C-acyltransferase (decarboxylating) | 12-methyl-tetra-decanoyl-ACP + H+ + Malonyl-[acyl-carrier protein] => 14-methyl-3-oxo-hexa-decanoyl-ACP + acyl carrier protein + CO2 | cytosol | 2.3.1.41 | (SC3_RS07135 or SC3_RS19410) and SC3_RS19435 | -
3OAR14M16: 14-methyl-3-oxo-hexa-decanoyl-ACPNADP+ oxidoreductase | 14-methyl-3-oxo-hexa-decanoyl-ACP + H+ + NADPH <=> 14-methyl-3-hydroxy-hexa-decanoyl-ACP + NADP+ | cytosol | 1.1.1.100 | SC3_RS19415 | -
3HAD14M16: 14-methyl-3-hydroxy-hexa-decanoyl-ACP hydro-lyase | 14-methyl-3-hydroxy-hexa-decanoyl-ACP => 14-methyl-trans-hexa-dec-2-enoyl-ACP + H2O | cytosol | 4.2.1.59 | - | -
EAR14M16x: 14-methyl-trans-hexa-dec-2-enoyl-ACPNAD+ oxidoreductase (A-specific) | 14-methyl-trans-hexa-dec-2-enoyl-ACP + H+ + NADH => 14-methyl-hexa-decanoyl-ACP + NAD+ | cytosol | 1.3.1.9 | SC3_RS07130 | -
EAR10M11x: 10-methyl-trans-undec-2-enoyl-ACPNAD+ oxidoreductase (A-specific) | 10-methyl-trans-undec-2-enoyl-ACP + H+ + NADH => 10-methyl-undecanoyl-ACP + NAD+ | cytosol | 1.3.1.9 | SC3_RS07130 | -
3OAS10M11: 10-methyl-undecanoyl-ACPmalonyl-[acyl-carrier-protein] C-acyltransferase (decarboxylating) | 10-methyl-undecanoyl-ACP + H+ + Malonyl-[acyl-carrier protein] => 12-methyl-3-oxo-tridecanoyl-ACP + acyl carrier protein + CO2 | cytosol | 2.3.1.41 | (SC3_RS19410 or SC3_RS07135) and SC3_RS19435 | -
3OAR12M13: 12-methyl-3-oxo-tridecanoyl-ACPNADP+ oxidoreductase | 12-methyl-3-oxo-tridecanoyl-ACP + H+ + NADPH <=> 12-methyl-3-hydroxy-tridecanoyl-ACP + NADP+ | cytosol | 1.1.1.100 | SC3_RS19415 | -
EAR12M13x: 12-methyl-trans-tridec-2-enoyl-ACPNAD+ oxidoreductase (A-specific) | 12-methyl-trans-tridec-2-enoyl-ACP + H+ + NADH => 12-methyl-tridecanoyl-ACP + NAD+ | cytosol | 1.3.1.9 | SC3_RS07130 | -
3OAS12M13: 12-methyl-tridecanoyl-ACPmalonyl-[acyl-carrier-protein] C-acyltransferase (decarboxylating) | 12-methyl-tridecanoyl-ACP + H+ + Malonyl-[acyl-carrier protein] => 14-methyl-3-oxo-pentadecanoyl-ACP + acyl carrier protein + CO2 | cytosol | 2.3.1.41 | (SC3_RS07135 or SC3_RS19410) and SC3_RS19435 | -
3OAR14M15: 14-methyl-3-oxo-pentadecanoyl-ACPNADP+ oxidoreductase | 14-methyl-3-oxo-pentadecanoyl-ACP + H+ + NADPH <=> 14-methyl-3-hydroxy-pentadecanoyl-ACP + NADP+ | cytosol | 1.1.1.100 | SC3_RS19415 | -
EAR14M15x: 14-methyl-trans-pentadec-2-enoyl-ACPNAD+ oxidoreductase (A-specific) | 14-methyl-trans-pentadec-2-enoyl-ACP + H+ + NADH => 14-methyl-pentadecanoyl-ACP + NAD+ | cytosol | 1.3.1.9 | SC3_RS07130 | -
EAR4M5x: 4-methyl-trans-pent-2-enoyl-ACPNAD+ oxidoreductase (A-specific) | 4-methyl-trans-pent-2-enoyl-ACP + H+ + NADH => 4-methyl-pentanoyl-ACP + NAD+ | cytosol | 1.3.1.9 | SC3_RS07130 | -
3OAS4M5: 4-methyl-pentanoyl-ACPmalonyl-[acyl-carrier-protein] C-acyltransferase (decarboxylating) | 4-methyl-pentanoyl-ACP + H+ + Malonyl-[acyl-carrier protein] => 6-methyl-3-oxo-heptanoyl-ACP + acyl carrier protein + CO2 | cytosol | 2.3.1.41 | SC3_RS19435 and (SC3_RS07135 or SC3_RS19410) | -
3OAR6M7: 6-methyl-3-oxo-heptanoyl-ACPNADP+ oxidoreductase | 6-methyl-3-oxo-heptanoyl-ACP + H+ + NADPH <=> 6-methyl-3-hydroxy-heptanoyl-ACP + NADP+ | cytosol | 1.1.1.100 | SC3_RS19415 | -
EAR6M7x: 6-methyl-trans-hept-2-enoyl-ACPNAD+ oxidoreductase (A-specific) | 6-methyl-trans-hept-2-enoyl-ACP + H+ + NADH => 6-methyl-heptanoyl-ACP + NAD+ | cytosol | 1.3.1.9 | SC3_RS07130 | -
3OAS6M7: 6-methyl-heptanoyl-ACPmalonyl-[acyl-carrier-protein] C-acyltransferase (decarboxylating) | 6-methyl-heptanoyl-ACP + H+ + Malonyl-[acyl-carrier protein] => 8-methyl-3-oxo-nonanoyl-ACP + acyl carrier protein + CO2 | cytosol | 2.3.1.41 | SC3_RS19435 and (SC3_RS19410 or SC3_RS07135) | -
3OAR8M9: 8-methyl-3-oxo-nonanoyl-ACPNADP+ oxidoreductase | 8-methyl-3-oxo-nonanoyl-ACP + H+ + NADPH <=> 8-methyl-3-hydroxy-nonanoyl-ACP + NADP+ | cytosol | 1.1.1.100 | SC3_RS19415 | -
EAR8M9x: 8-methyl-trans-non-2-enoyl-ACPNAD+ oxidoreductase (A-specific) | 8-methyl-trans-non-2-enoyl-ACP + H+ + NADH => 8-methyl-nonanoyl-ACP + NAD+ | cytosol | 1.3.1.9 | SC3_RS07130 | -
3OAS8M9: 8-methyl-nonanoyl-ACPmalonyl-[acyl-carrier-protein] C-acyltransferase (decarboxylating) | 8-methyl-nonanoyl-ACP + H+ + Malonyl-[acyl-carrier protein] => 10-methyl-3-oxo-undecanoyl-ACP + acyl carrier protein + CO2 | cytosol | 2.3.1.41 | SC3_RS19435 and (SC3_RS19410 or SC3_RS07135) | -
3OAR10M11: 10-methyl-3-oxo-undecanoyl-ACPNADP+ oxidoreductase | 10-methyl-3-oxo-undecanoyl-ACP + H+ + NADPH <=> 10-methyl-3-hydroxy-undecanoyl-ACP + NADP+ | cytosol | 1.1.1.100 | SC3_RS19415 | -
FACOAL140i: Fatty-Acid- Coenzyme A Ligase (Tetradecanoate) | ATP + CoA + tetradecanoate (n-C14:0) => AMP + Diphosphate + Tetradecanoyl-CoA (n-C14:0CoA) | cytosol | 6.2.1.3 | SC3_RS07945 | -
FACOAL160i: C160 Fatty Acid Activation | ATP + CoA + Hexadecanoate (n-C16:0) => AMP + Palmitoyl-CoA (n-C16:0CoA) + Diphosphate | cytosol | 6.2.1.3 | SC3_RS07945 | -
FACOAL161: Fatty-Acid- Coenzyme A Ligase (Hexadecenoate) | ATP + CoA + Hexadecenoate (n-C16:1) <=> AMP + Hexadecenoyl-CoA (n-C16:1CoA) + Diphosphate | cytosol | - | SC3_RS07945 | -
FACOAL180i: C180 Fatty Acid Activation | ATP + CoA + octadecanoate (n-C18:0) => AMP + Diphosphate + Stearoyl-CoA (n-C18:0CoA) | cytosol | 6.2.1.3 | SC3_RS07945 | -
FACOAL181i: C181 Fatty Acid Activation | ATP + CoA + octadecenoate (n-C18:1) => AMP + Octadecenoyl-CoA (n-C18:1CoA) + Diphosphate | cytosol | 6.2.1.3 | SC3_RS07945 | -
FACOALAI15: fatty-acid--CoA ligase (ANTEISO15) | ATP + CoA + Fatty acid (Anteiso-C15:0) <=> fa4coa,Anteiso-C15:0 CoA Anteisopentadecanoyl-CoA + AMP + Diphosphate | cytosol | 6.2.1.3 | SC3_RS07945 | -
FACOALAI17: fatty-acid--CoA ligase (ANTEISO17) | ATP + CoA + Fatty acid (Anteiso-C17:0) <=> fa12coa,Anteiso-C17:0 CoA Anteisoheptadecanoyl-CoA + AMP + Diphosphate | cytosol | 6.2.1.3 | SC3_RS07945 | -
FACOALI14: fatty-acid--CoA ligase (ISO14) | ATP + CoA + Fatty acid (Iso-C14:0) <=> AMP + fa1coa,Iso-C14:0 CoA Isotetradecanoyl-CoA + Diphosphate | cytosol | 6.2.1.3 | SC3_RS07945 | -
FACOALI15: fatty-acid--CoA ligase (ISO15) | ATP + CoA + Fatty acid (Iso-C15:0) <=> AMP + fa3coa,Iso-C15:0 CoA Isopentadecanoyl-CoA + Diphosphate | cytosol | 6.2.1.3 | SC3_RS07945 | -
FACOALI16: fatty-acid--CoA ligase (ISO16) | ATP + CoA + Fatty acid (iso-C16:0) <=> AMP + fa6coa,Iso-C16:0 CoA Isohexadecanoyl-CoA + Diphosphate | cytosol | 6.2.1.3 | SC3_RS07945 | -
FACOALI17: fatty-acid--CoA ligase (ISO17) | ATP + CoA + Fatty acid (Iso-C17:0) <=> AMP + fa11coa, Iso-C17:0 CoA Isoheptadecanoyl-CoA + Diphosphate | cytosol | 6.2.1.3 | SC3_RS07945 | -
KAS14: beta-ketoacyl-ACP synthase | Acetyl-ACP + H+ + Malonyl-[acyl-carrier protein] => acyl carrier protein + Acetoacetyl-ACP + CO2 | cytosol | 2.3.1.41 | SC3_RS19435 and (SC3_RS19410 or SC3_RS07135) | -
3OAR40: 3-oxoacyl-[acyl-carrier-protein] reductase (n-C4:0) | Acetoacetyl-ACP + H+ + NADPH <=> (3R)-3-Hydroxyacyl-[acyl-carrier protein] + NADP+ | cytosol | 1.1.1.100 | SC3_RS19415 | -
3HAD40: 3-hydroxyacyl-[acyl-carrier-protein] dehydratase (n-C4:0) | (3R)-3-Hydroxyacyl-[acyl-carrier protein] => But-2-enoyl-[acyl-carrier protein] + H2O | cytosol | 4.2.1.59 | - | -
EAR40x: enoyl-[acyl-carrier-protein] reductase (NADH) (n-C4:0) | But-2-enoyl-[acyl-carrier protein] + H+ + NADH => Butyryl-ACP (n-C4:0ACP) + NAD+ | cytosol | 1.3.1.9 | SC3_RS07130 | -
3OAS60: 3-oxoacyl-[acyl-carrier-protein] synthase (n-C6:0) | Butyryl-ACP (n-C4:0ACP) + H+ + Malonyl-[acyl-carrier protein] => 3-Oxohexanoyl-[acyl-carrier protein] + acyl carrier protein + CO2 | cytosol | 2.3.1.41 | SC3_RS19435 and (SC3_RS07135 or SC3_RS19410) | -
3OAR60: 3-oxoacyl-[acyl-carrier-protein] reductase (n-C6:0) | 3-Oxohexanoyl-[acyl-carrier protein] + H+ + NADPH <=> (R)-3-Hydroxyhexanoyl-[acyl-carrier protein] + NADP+ | cytosol | 1.1.1.100 | SC3_RS19415 | -
3HAD60: 3-hydroxyacyl-[acyl-carrier-protein] dehydratase (n-C6:0) | (R)-3-Hydroxyhexanoyl-[acyl-carrier protein] => H2O + trans-Hex-2-enoyl-[acyl-carrier protein] | cytosol | 4.2.1.59 | - | -
EAR60x: enoyl-[acyl-carrier-protein] reductase (NADH) (n-C6:0) | H+ + NADH + trans-Hex-2-enoyl-[acyl-carrier protein] => Hexanoyl-ACP (n-C6:0ACP) + NAD+ | cytosol | 1.3.1.9 | SC3_RS07130 | -
3OAS80: 3-oxoacyl-[acyl-carrier-protein] synthase (n-C8:0) | H+ + Hexanoyl-ACP (n-C6:0ACP) + Malonyl-[acyl-carrier protein] => 3-Oxooctanoyl-[acyl-carrier protein] + acyl carrier protein + CO2 | cytosol | 2.3.1.41 | (SC3_RS07135 or SC3_RS19410) and SC3_RS19435 | -
3OAR80: 3-oxoacyl-[acyl-carrier-protein] reductase (n-C8:0) | 3-Oxooctanoyl-[acyl-carrier protein] + H+ + NADPH <=> (R)-3-Hydroxyoctanoyl-[acyl-carrier protein] + NADP+ | cytosol | 1.1.1.100 | SC3_RS19415 | -
3HAD80: 3-hydroxyacyl-[acyl-carrier-protein] dehydratase (n-C8:0) | (R)-3-Hydroxyoctanoyl-[acyl-carrier protein] => H2O + trans-Oct-2-enoyl-[acyl-carrier protein] | cytosol | 4.2.1.59 | - | -
EAR80x: enoyl-[acyl-carrier-protein] reductase (NADH) (n-C8:0) | H+ + NADH + trans-Oct-2-enoyl-[acyl-carrier protein] => NAD+ + Octanoyl-ACP (n-C8:0ACP) | cytosol | 1.3.1.9 | SC3_RS07130 | -
3OAS100: 3-oxoacyl-[acyl-carrier-protein] synthase (n-C10:0) | H+ + Malonyl-[acyl-carrier protein] + Octanoyl-ACP (n-C8:0ACP) => 3-Oxodecanoyl-[acyl-carrier protein] + acyl carrier protein + CO2 | cytosol | 2.3.1.41 | (SC3_RS19410 or SC3_RS07135) and SC3_RS19435 | -
3OAR100: 3-oxoacyl-[acyl-carrier-protein] reductase (n-C10:0) | 3-Oxodecanoyl-[acyl-carrier protein] + H+ + NADPH <=> (R)-3-Hydroxydecanoyl-[acyl-carrier protein] + NADP+ | cytosol | 1.1.1.100 | SC3_RS19415 | -
3HAD100: 3-hydroxyacyl-[acyl-carrier-protein] dehydratase (n-C10:0) | (R)-3-Hydroxydecanoyl-[acyl-carrier protein] => H2O + trans-Dec-2-enoyl-[acyl-carrier protein] | cytosol | 4.2.1.59 | - | -
EAR100x: enoyl-[acyl-carrier-protein] reductase (NADH) (n-C10:0) | H+ + NADH + trans-Dec-2-enoyl-[acyl-carrier protein] => Decanoyl-ACP (n-C10:0ACP) + NAD+ | cytosol | 1.3.1.9 | SC3_RS07130 | -
3OAS120: 3-oxoacyl-[acyl-carrier-protein] synthase (n-C12:0) | Decanoyl-ACP (n-C10:0ACP) + H+ + Malonyl-[acyl-carrier protein] => 3-Oxododecanoyl-[acyl-carrier protein] + acyl carrier protein + CO2 | cytosol | 2.3.1.41 | SC3_RS19435 and (SC3_RS19410 or SC3_RS07135) | -
3OAR120: 3-oxoacyl-[acyl-carrier-protein] reductase (n-C12:0) | 3-Oxododecanoyl-[acyl-carrier protein] + H+ + NADPH <=> (R)-3-Hydroxydodecanoyl-[acyl-carrier protein] + NADP+ | cytosol | 1.1.1.100 | SC3_RS19415 | -
3HAD120: 3-hydroxyacyl-[acyl-carrier-protein] dehydratase (n-C12:0) | (R)-3-Hydroxydodecanoyl-[acyl-carrier protein] => H2O + trans-Dodec-2-enoyl-[acyl-carrier protein] | cytosol | 4.2.1.59 | - | -
EAR120x: enoyl-[acyl-carrier-protein] reductase (NADH) (n-C12:0) | H+ + NADH + trans-Dodec-2-enoyl-[acyl-carrier protein] => Dodecanoyl-ACP (n-C12:0ACP) + NAD+ | cytosol | 1.3.1.9 | SC3_RS07130 | -
3OAS140: 3-oxoacyl-[acyl-carrier-protein] synthase (n-C14:0) | Dodecanoyl-ACP (n-C12:0ACP) + H+ + Malonyl-[acyl-carrier protein] => 3-Oxotetradecanoyl-[acyl-carrier protein] + acyl carrier protein + CO2 | cytosol | 2.3.1.41 | SC3_RS19435 and (SC3_RS19410 or SC3_RS07135) | -
3OAR140: 3-oxoacyl-[acyl-carrier-protein] reductase (n-C14:0) | 3-Oxotetradecanoyl-[acyl-carrier protein] + H+ + NADPH <=> (R)-3-Hydroxytetradecanoyl-[acyl-carrier protein] + NADP+ | cytosol | 1.1.1.100 | SC3_RS19415 | -
3HAD140: 3-hydroxyacyl-[acyl-carrier-protein] dehydratase (n-C14:0) | (R)-3-Hydroxytetradecanoyl-[acyl-carrier protein] => H2O + trans-Tetradec-2-enoyl-[acyl-carrier protein] | cytosol | 4.2.1.59 | - | -
EAR140x: enoyl-[acyl-carrier-protein] reductase (NADH) (n-C14:0) | H+ + NADH + trans-Tetradec-2-enoyl-[acyl-carrier protein] => Myristoyl-ACP (n-C14:0ACP) + NAD+ | cytosol | 1.3.1.9 | SC3_RS07130 | -
3OAS160: 3-oxoacyl-[acyl-carrier-protein] synthase (n-C16:0) | H+ + Malonyl-[acyl-carrier protein] + Myristoyl-ACP (n-C14:0ACP) => 3-Oxohexadecanoyl-[acyl-carrier protein] + acyl carrier protein + CO2 | cytosol | 2.3.1.41 | (SC3_RS19410 or SC3_RS07135) and SC3_RS19435 | -
3OAR160: 3-oxoacyl-[acyl-carrier-protein] reductase (n-C16:0) | 3-Oxohexadecanoyl-[acyl-carrier protein] + H+ + NADPH <=> R-3-hydroxypalmitoyl-[acyl-carrier protein] + NADP+ | cytosol | 1.1.1.100 | SC3_RS19415 | -
3HAD160: 3-hydroxyacyl-[acyl-carrier-protein] dehydratase (n-C16:0) | R-3-hydroxypalmitoyl-[acyl-carrier protein] => H2O + trans-Hexadec-2-enoyl-[acyl-carrier protein] | cytosol | 4.2.1.59 | - | -
EAR160x: enoyl-[acyl-carrier-protein] reductase (NADH) (n-C16:0) | H+ + NADH + trans-Hexadec-2-enoyl-[acyl-carrier protein] => NAD+ + Palmitoyl-ACP (n-C16:0ACP) | cytosol | 1.3.1.9 | SC3_RS07130 | -
3OAS180: 3-oxoacyl-[acyl-carrier-protein] synthase (n-C18:0) | H+ + Malonyl-[acyl-carrier protein] + Palmitoyl-ACP (n-C16:0ACP) => 3-Oxooctadecanoyl-[acyl-carrier protein] + acyl carrier protein + CO2 | cytosol | 2.3.1.41 | (SC3_RS07135 or SC3_RS19410) and SC3_RS19435 | -
3OAR180: 3-oxoacyl-[acyl-carrier-protein] reductase (n-C18:0) | 3-Oxooctadecanoyl-[acyl-carrier protein] + H+ + NADPH <=> (R)-3-Hydroxyoctadecanoyl-[acyl-carrier protein] + NADP+ | cytosol | 1.1.1.100 | SC3_RS19415 | -
3HAD180: 3-hydroxyacyl-[acyl-carrier-protein] dehydratase (n-C18:0) | (R)-3-Hydroxyoctadecanoyl-[acyl-carrier protein] => H2O + trans-octadec-2-enoyl-[acyl-carrier protein] | cytosol | 4.2.1.59 | - | -
EAR180x: enoyl-[acyl-carrier-protein] reductase (NADH) (n-C18:0) | H+ + NADH + trans-octadec-2-enoyl-[acyl-carrier protein] => NAD+ + Octadecanoyl-ACP (n-C18:0ACP) | cytosol | 1.3.1.9 | SC3_RS07130 | -

Genes: SC3_RS19415, SC3_RS19410, SC3_RS07135, SC3_RS19435, SC3_RS07130, SC3_RS07945